O-Antigen repeat unit biosynthesis - Streptococcus suis D9 (serotype 7)
KEGG pathway ssq00542
Organism: Streptococcus suis D9 (serotype 7) (Prokaryotes > Bacteria > Bacilli > Streptococcus)
Projected from a reference pathway through KEGG orthologs, so not all of it need apply to this organism.
Class: Metabolism > Glycan biosynthesis and metabolism

O-antigen is a repetitive glycan polymer synthesized as the most variable part in the lipopolysaccharide (LPS) biosynthesis (map00541). Structural diversity of O-antigen repeat units results from genetic diversity as summarized here for completely sequenced Escherichia coli genomes, many of which are for pathogenic strains.

## Genes
* rgpG (SSUD9_1904): glycosyl transferase [K02851; EC 2.7.8.33, 2.7.8.35]
